One subsystem of ecoli_k12_genome (kshitijtandon/fisabio-gapseq-workshop), a genome-scale metabolic model of an organism or community that the file does not name: 3 reactions and 1 gene.

1. rxn04674, EC 2.1.1.163
   S-Adenosyl-L-methionine + Demethylphylloquinone -> H+ + S-Adenosyl-homocysteine + Vitamin K1  (cytosol)
   Genes: YP_026269.1

2. S-adenosylmethione:2-demthylmenaquinole methyltransferase (menaquinone 8), EC 2.1.1.163
   S-Adenosyl-L-methionine + 2-Demethylmenaquinol 8 -> H+ + S-Adenosyl-homocysteine + Menaquinol 8  (cytosol)
   Genes: YP_026269.1

3. RXN-9220, EC 2.1.1.163
   S-Adenosyl-L-methionine + 2-[(2E,6E,10E,14E,18E)-3,7,11,15,19,23-hexamethyltetracosa-2,6,10,14,18,22-hexaen-1-yl]naphthalene-1,4-diol -> H+ + S-Adenosyl-homocysteine + Menaquinol6  (cytosol)
   Genes: YP_026269.1

Subsystem: menaquinol-9 biosynthesis